Lactobacillus acidophilus DSM 9126 (Tjmoutinho/Lactobacillus): genome-scale metabolic model of Lactobacillus acidophilus DSM 9126
File 1226676.3.xml in the GitHub repository Tjmoutinho/Lactobacillus.

The model has 902 reactions, 968 metabolites and 445 genes. Metabolites by compartment: cytosol 877, extracellular 91.
The model file names no subsystems; reactions are grouped by the subsystem or pathway that their identifiers have in BiGG, VMH, KEGG or MetaCyc, so a group may be only a fragment of its pathway.

Subsystems (reactions, genes):
- Reactions with no subsystem: 252, 187
- Transport: 95, 71
- Exchange and demand reactions: 92, 0
- Purine metabolism: 43, 34
- Pyrimidine metabolism: 36, 36
- Glycolysis / Gluconeogenesis: 17, 25
- Glycine, serine and threonine metabolism: 16, 18
- Pentose phosphate pathway: 16, 17
- Porphyrin and chlorophyll metabolism: 15, 1
- Galactose metabolism: 13, 12
- Starch and sucrose metabolism: 12, 12
- Amino sugar and nucleotide sugar metabolism: 12, 11
- Pantothenate and CoA biosynthesis: 10, 5
- One carbon pool by folate: 10, 7
- Glycerophospholipid metabolism: 9, 9
- Terpenoid backbone biosynthesis: 9, 8
- Alanine, aspartate and glutamate metabolism: 8, 8
- Cysteine and methionine metabolism: 8, 10
- Pyruvate metabolism: 8, 9
- Nicotinate and nicotinamide metabolism: 8, 7
- Peptidoglycan biosynthesis: 7, 4
- Lysine biosynthesis: 7, 4
- Pentose and glucuronate interconversions: 7, 8
- Histidine metabolism: 7, 8
- Naphthalene degradation: 7, 3
- Ubiquinone and other terpenoid-quinone biosynthesis: 7, 2
- Propanoate metabolism: 6, 10
- Vitamin B6 metabolism: 6, 4
- Arginine and proline metabolism: 6, 5
- Fatty acid elongation: 6, 1
- Fructose and mannose metabolism: 6, 6
- Anthocyanin biosynthesis: 6, 1
- Thiamine metabolism: 6, 5
- Tryptophan metabolism: 5, 2
- Sphingolipid metabolism: 4, 4
- Primary bile acid biosynthesis: 4, 1
- Atrazine degradation: 4, 2
- Retinol metabolism: 4, 3
- Glyoxylate and dicarboxylate metabolism: 4, 4
- Valine, leucine and isoleucine degradation: 4, 2
- Tyrosine metabolism: 4, 4
- Geraniol degradation: 3, 1
- Carbon fixation in photosynthetic organisms: 3, 4
- Chloroalkane and chloroalkene degradation: 3, 3
- Drug metabolism - cytochrome P450: 3, 2
- Glutathione metabolism: 3, 3
- D-Glutamine and D-glutamate metabolism: 3, 3
- Limonene and pinene degradation: 2, 1
- Methane metabolism: 2, 4
- Taurine and hypotaurine metabolism: 2, 5
- Phenylalanine metabolism: 2, 2
- Fatty Acid Degradation: 2, 3
- Steroid biosynthesis: 2, 1
- Riboflavin metabolism: 2, 1
- Ether lipid metabolism: 2, 1
- Polycyclic aromatic hydrocarbon degradation: 2, 1
- D-Alanine metabolism: 2, 3
- Carotenoid biosynthesis: 2, 2
- Glycerolipid metabolism: 2, 3
- Glycosphingolipid biosynthesis - ganglio series: 2, 3
- Benzoate degradation: 2, 2
- Drug metabolism - other enzymes: 2, 2
- Folate biosynthesis: 2, 1
- Fatty acid biosynthesis: 2, 0
- superpathway of chorismate metabolism: 2, 0
- S-adenosyl-L-methionine cycle I: 1, 2
- (aminomethyl)phosphonate degradation: 1, 1
- beta-Alanine metabolism: 1, 1
- Phosphonate and phosphinate metabolism: 1, 1
- pyruvate fermentation to opines: 1, 1
- L-proline biosynthesis II (from arginine): 1, 2
- poly(ribitol phosphate) wall teichoic acid biosynthesis I (B. subtilis): 1, 1
- fructan biosynthesis: 1, 1
- glycerol degradation I: 1, 2
- citrate lyase activation: 1, 1
- Clavulanic acid biosynthesis: 1, 1
- Synthesis and degradation of ketone bodies: 1, 1
- succinoglycan biosynthesis: 1, 1
- Lysine degradation: 1, 0
- Flavone and flavonol biosynthesis: 1, 1
- Butanoate metabolism: 1, 1
- Streptomycin biosynthesis: 1, 2
- rubber biosynthesis: 1, 1
- sophoraflavanone G biosynthesis: 1, 1
- glycerol degradation V: 1, 3
- heterolactic fermentation: 1, 1
- ATP biosynthesis: 1, 5
- Citrate cycle (TCA cycle): 1, 1
- Lipopolysaccharide biosynthesis: 1, 1
- superpathway of methylglyoxal degradation: 1, 1
- aerobic respiration I (cytochrome c): 1, 2
- dibenzothiophene desulfurization: 1, 1
- lactose degradation II: 1, 2
- Cyanoamino acid metabolism: 1, 1
- Metabolism of xenobiotics by cytochrome P450: 1, 2
- Ascorbate and aldarate metabolism: 1, 1
- L-methionine salvage from L-homocysteine: 1, 1
- vicianin bioactivation: 1, 1
- L-lysine biosynthesis V: 1, 1
- C5-Branched dibasic acid metabolism: 1, 1
- sedoheptulose bisphosphate bypass: 1, 3
- pentose phosphate pathway (oxidative branch) I: 1, 1
- 2'-deoxymugineic acid phytosiderophore biosynthesis: 1, 1
- superpathway of pentose and pentitol degradation: 1, 2
- L-leucine degradation I: 1, 0
- L-isoleucine degradation I: 1, 0
- enterobacterial common antigen biosynthesis: 1, 0

Biomass reaction GramPositiveBiomass auto biomass: 41.2914 ATP + 0.00793966 NAD + 0.00793966 NADP + 0.00793966 CoA + 0.00793966 FAD + 0.00793966 Pyridoxal phosphate + 0.00793966 S-Adenosyl-L-methionine + 0.261005 L-Glutamate + 0.00793966 Heme + 0.00793966 Mn2+ + 0.409331 Glycine + 0.00793966 Zn2+ + 0.267561 L-Alanine + 0.0424026 GTP + 0.323695 L-Lysine + 0.148326 L-Aspartate + 0.00793966 GSH + 0.00793966 Sulfate + 0.193398 L-Arginine + 0.0261242 CTP + 0.261005 L-Glutamine + 0.216753 L-Serine + 0.00793966 TPP + 0.00793966 Cu2+ + 0.113498 L-Methionine + 0.0282247 UTP + 0.00793966 Ca2+ + 0.0544956 L-Tryptophan + 0.176189 L-Phenylalanine + 41.257 H+ + 0.11104 L-Tyrosine + 0.056954 L-Cysteine + 0.00793966 Tetrahydrofolate + 0.00793966 Cl- + 0.34746 L-Leucine + 0.017578 dATP + 0.00793966 Putrescine + 0.0819482 L-Histidine + 0.161028 L-Proline + 0.148326 L-Asparagine + 0.00793966 Co2+ + 0.307716 L-Valine + 0.186842 L-Threonine + 0.00793966 Calomide + 0.00793966 10-Formyltetrahydrofolate + 0.00793966 K+ + 0.00793966 Riboflavin + 0.00929967 dGTP + 0.00793966 Mg + 0.00793966 Spermidine + 0.270429 L-Isoleucine + 0.00793966 5-Methyltetrahydrofolate + 0.00929967 dCTP + 0.017578 TTP + 0.00793966 Siroheme + 0.00180606 Bactoprenyl diphosphate + 0.00793966 Fe2+ + 0.00793966 fe3 + 0.00180606 tcam + 0.00793966 ACP + 0.00793966 2-Demethylmenaquinone 8 + 0.00793966 Menaquinone 8 + 0.00858713 phosphatidylethanolamine dioctadecanoyl + 0.00858713 Phosphatidylglycerol dioctadecanoyl + 0.00793966 Ubiquinone-8 + 0.00180606 Peptidoglycan polymer (n subunits) + 0.00180606 glycerol teichoic acid (n=45), linked, unsubstituted + 0.00180606 glycerol teichoic acid (n=45), linked, D-ala substituted + 0.00180606 glycerol teichoic acid (n=45), linked, glucose substituted + 0.00858713 Diisoheptadecanoylphosphatidylethanolamine + 0.00858713 Dianteisoheptadecanoylphosphatidylethanolamine + 0.00858713 Diisoheptadecanoylphosphatidylglycerol + 0.00858713 Dianteisoheptadecanoylphosphatidylglycerol + 0.00180606 Stearoyllipoteichoic acid (n=24), linked, unsubstituted + 0.00180606 Isoheptadecanoyllipoteichoic acid (n=24), linked, unsubstituted + 0.00180606 Anteisoheptadecanoyllipoteichoic acid (n=24), linked, unsubstituted + 0.00180606 Stearoyllipoteichoic acid (n=24), linked, glucose substituted + 0.00180606 Isoheptadecanoyllipoteichoic acid (n=24), linked, glucose substituted + 0.00180606 Anteisoheptadecanoyllipoteichoic acid (n=24), linked, glucose substituted + 0.00180606 Stearoyllipoteichoic acid (n=24), linked, N-acetyl-D-glucosamine + 0.00180606 Isoheptadecanoyllipoteichoic acid (n=24), linked, N-acetyl-D-glucosamine + 0.00180606 Anteisoheptadecanoyllipoteichoic acid (n=24), linked, N-acetyl-D-glucosamine + 0.00180606 Stearoyllipoteichoic acid (n=24), linked, D-alanine substituted + 0.00180606 Isoheptadecanoyllipoteichoic acid (n=24), linked, D-alanine substituted + 0.00180606 Anteisoheptadecanoyllipoteichoic acid (n=24), linked, D-alanine substituted + 0.00858713 Stearoylcardiolipin (B. subtilis) + 0.00858713 Isoheptadecanoylcardiolipin (B. subtilis) + 0.00858713 Anteisoheptadecanoylcardiolipin (B. subtilis) + Protein biosynthesis + DNA replication + RNA transcription => 45.354 H2O + 41.257 ADP + 41.2491 Phosphate + 0.184902 PPi + 0.00793966 Dimethylbenzimidazole + 0.00793966 Cobinamide + Biomass + 0.00793966 apo-ACP + 0.00722423 Peptidoglycan polymer (n-1 subunits)